One subsystem of Reduced_model_CF_WT_P2_Bio142 (LewisLabUCSD/iCHO3K), a genome-scale metabolic model of an organism or community that the file does not name: 21 reactions and 22 genes.

1. Arachidonate 12-lipoxygenase
   o2 + arachidonic acid => 12(S)-HPETE  (cytosol)
   Genes: Alox12

2. Arachidonate 5-lipoxygenase, EC 1.13.11.34
   5-hydroperoxy-6-trans-8,11,14-cis-eicosatetraenoate => h2o + leukotriene a4 cytosol  (cytosol)
   Genes: Alox5

3. Leukotriene A-4 hydrolase, EC 3.3.2.6
   h2o + leukotriene a4 cytosol => 5,12-dihydroxy-6,8,10,14-eicosatetraenoic acid  (cytosol)
   Genes: Lta4h

4. RE3010
   NAD+ + 5,12-dihydroxy-6,8,10,14-eicosatetraenoic acid <=> H+ + NADH + 12-oxo-leukotriene b4  (cytosol)
   Genes: Chcr2 or LOC100752270 or Chcr1 or Cbr3

5. NADP-Dependent Leukotriene B4 12-Hydroxydehydrogenase
   NADP+ + 5,12-dihydroxy-6,8,10,14-eicosatetraenoic acid => H+ + NADPH + 12-oxo-leukotriene b4  (cytosol)
   Genes: Ptgr1

6. Prostaglandin G/H synthase
   H+ + 2 o2 + NADPH + arachidonic acid => h2o + NADP+ + prostaglandin h2  (cytosol)
   Genes: Ptgs2 or Ptgs1

7. Prostaglandin-E Synthase, EC 5.3.99.3
   prostaglandin h2 => prostaglandin e2  (cytosol)
   Genes: Ptges3

8. Prostaglandin A2 synthase
   h2o + prostaglandin a2 <=> prostaglandin e2  (cytosol)
   Genes: Rpp14 or Scarf2

9. RE3010
   NAD+ + leukotriene b4(1-) <=> H+ + NADH + 12-oxo-leukotriene b4  (mitochondrion)
   Genes: LOC100771290

10. RE3432
   H+ + NADPH + 10,11-dihydro-12-oxo-ltb4 <=> NADP+ + 10,11-dihydro-12-epi-leukotriene b4  (mitochondrion)
   Genes: LOC100771290

11. RE3446
   CoA + atp c10h12n5o13p3 + 10,11-dihydro-12-epi-leukotriene b4 <=> amp c10h12n5o7p + diphosphate + 10,11-dihydro-ltb4-coa  (mitochondrion)
   Genes: Acsl6 or Acsl5 or Acsl3 or Acsl1 or Acsl4

12. Long-Chain-Fatty-Acid Coenzyme A Ligase
   CoA + atp c10h12n5o13p3 + 10,11-dihydro-leukotriene b4 <=> amp c10h12n5o7p + diphosphate + 10,11-dihydro-ltb4-coa  (mitochondrion)
   Genes: Acsl4 or Acsbg1 or Acsl3 or Acsbg2 or Slc27a2 or Acsl1 or Acsl6 or Acsl5

13. RE3432
   H+ + NADPH + 10,11-dihydro-12-oxo-ltb4 <=> NADP+ + 10,11-dihydro-12-epi-leukotriene b4  (peroxisome)
   Genes: LOC100771290

14. RE3446
   CoA + atp c10h12n5o13p3 + 10,11-dihydro-12-epi-leukotriene b4 <=> diphosphate + amp c10h12n5o7p + 10,11-dihydro-ltb4-coa  (peroxisome)
   Genes: Acsl6 or Acsl3 or Acsl1 or Acsl4 or Slc27a2 or Acsl5

15. Long-Chain-Fatty-Acid Coenzyme A Ligase
   CoA + atp c10h12n5o13p3 + 10,11-dihydro-leukotriene b4 <=> diphosphate + amp c10h12n5o7p + 10,11-dihydro-ltb4-coa  (peroxisome)
   Genes: Acsl4 or Acsbg1 or Acsl3 or Acsbg2 or Slc27a2 or Acsl1 or Acsl6 or Acsl5

16. Carbonyl Reductase (NADPH)
   NADP+ + leukotriene b4(1-) => H+ + NADPH + 12-oxo-leukotriene b4  (mitochondrion)
   Genes: Cbr3

17. Carbonyl Reductase (NADPH)
   H+ + NADPH + 10,11-dihydro-12-oxo-ltb4 => NADP+ + 10,11-dihydro-leukotriene b4  (mitochondrion)
   Genes: Cbr3

18. Carbonyl Reductase (NADPH)
   H+ + NADPH + 10,11-dihydro-12-oxo-ltb4 => NADP+ + 10,11-dihydro-leukotriene b4  (peroxisome)
   Genes: Cbr3

19. RE3431
   10,11-dihydro-leukotriene b4 <=> 10,11-dihydro-12-epi-leukotriene b4  (cytosol)

20. Carbonyl Reductase (NADPH)
   NADP+ + 10,11-dihydro-12-epi-leukotriene b4 <=> H+ + NADPH + 10,11-dihydro-12-oxo-ltb4  (cytosol)
   Genes: LOC100771290 or Cbr3

21. RE3432
   H+ + NADPH + 10,11-dihydro-12-oxo-ltb4 <=> NADP+ + 10,11-dihydro-leukotriene b4  (cytosol)
   Genes: Chcr2 or LOC100752270 or Chcr1 or Cbr3

Genes: Alox12, Alox5, Lta4h, Ptges3, Ptgs2, Ptgs1, Chcr2, LOC100752270, Chcr1, Cbr3, LOC100771290, Acsl6, Acsl5, Acsl3, Acsl1, Acsl4, Slc27a2, Acsbg1, Acsbg2, Ptgr1, Rpp14, Scarf2

Subsystem: EICOSANOID METABOLISM